Glyoxylate and dicarboxylate metabolism in Streptococcus agalactiae FSL C1 487
Subsystem of AGORA2 Streptococcus agalactiae FSL C1 487, a genome-scale metabolic model of Streptococcus agalactiae FSL C1 487, version 2.01. It holds 5 reactions and 8 genes.

- 3-Ethylmalate + Coenzyme A + proton ⇌ Butanoyl-CoA + glyoxylate + Water in the cytosol. 3-Ethylmalate glyoxylate-lyase (CoA-butanoylating), encoded by WP_000586353.1.
- glyoxylate + proton + Nicotinamide adenine dinucleotide - reduced → glycolate + Nicotinamide adenine dinucleotide in the cytosol. Glycolate dehydrogenase (NAD) (EC 1.1.1.26), encoded by (SAG0007_RS120800 and SAG0007_RS120800) or SAG0007_RS120800. MetaNetX MNXR2759.
- glyoxylate + proton + Nicotinamide adenine dinucleotide phosphate - reduced → glycolate + Nicotinamide adenine dinucleotide phosphate in the cytosol. Glycolate Dehydrogenase (NADP) (EC 1.1.1.79), encoded by SAG0007_RS120800 and SAG0007_RS120800. Rhea 10995; KEGG R00465; MetaNetX MNXR100332.
- Carbon dioxide + glycolaldehyde → proton + 3-hydroxypyruvate in the cytosol. Glycoaldehyde:CO2 ligase (EC 4.1.1.40), encoded by QOR44_RS02390 or SAG0007_RS116220. MetaNetX MNXR3013.
- 3-hydroxypyruvate ⇌ 2-Hydroxy-3-oxopropanoate in the cytosol. hydroxypyruvate isomerase (EC 5.3.1.22), encoded by WP_000686152.1 or WP_000974604.1 or WP_000152526.1 or WP_000686158.1. MetaNetX MNXR3014.

Genes: WP_000586353.1, QOR44_RS02390, SAG0007_RS116220, SAG0007_RS120800, WP_000686152.1, WP_000974604.1, WP_000152526.1, WP_000686158.1